A KEGG organism pathway
Organism: Candidatus Arthromitus sp. SFB-mouse-Japan (Prokaryotes > Bacteria > Clostridia > Neoarthromitus)
Genes are placed on KEGG's reference pathway by orthology. The organism may not use every step.

Reactions:
  D-Glucose 1-phosphate => UDP-glucose. UTP + D-Glucose 1-phosphate <=> Diphosphate + UDP-glucose (R00289, EC 2.7.7.9). Catalysed by UTP--glucose-1-phosphate uridylyltransferase: galU (SFBM_0056).
  D-Glucose 1-phosphate <=> D-Glucose 6-phosphate (R08639, EC 5.4.2.2). Catalysed by phosphoglucomutase: SFBM_0925.
  D-Glucose => D-Glucose 6-phosphate. ATP + D-Glucose <=> ADP + D-Glucose 6-phosphate (R00299, EC 2.7.1.2). Catalysed by glucokinase: SFBM_0287, SFBM_0785.
  D-Glucose 6-phosphate <=> D-Fructose 6-phosphate (R00771, EC 5.3.1.9). Catalysed by glucose-6-phosphate isomerase: pgi (SFBM_1082).
  Cellobiose => 6-Phospho-beta-D-glucosyl-(1,4)-D-glucose. Protein N(pi)-phospho-L-histidine + Cellobiose <=> Protein histidine + 6-Phospho-beta-D-glucosyl-(1,4)-D-glucose (R11172, EC 2.7.1.205). Catalysed by cellobiose PTS system EIIA component: SFBM_0966; cellobiose PTS system EIIB component: SFBM_0999; cellobiose PTS system EIIC component: SFBM_0998, SFBM_1013.
  6-Phospho-beta-D-glucosyl-(1,4)-D-glucose => D-Glucose 6-phosphate + D-Glucose. 6-Phospho-beta-D-glucosyl-(1,4)-D-glucose + H2O <=> D-Glucose + D-Glucose 6-phosphate (R00839, EC 3.2.1.86). Catalysed by 6-phospho-beta-glucosidase: SFBM_1000; 6-phospho-beta-glucosidase: SFBM_0697, SFBM_0996.
  Maltose => D-Glucose. Maltose + H2O <=> 2 D-Glucose (R00028, EC 3.2.1.20). Catalysed by alpha-glucosidase: SFBM_0797.
  Sucrose => D-Glucose + D-Fructose. Sucrose + H2O <=> D-Fructose + D-Glucose (R00801, EC 3.2.1.20). Catalysed by alpha-glucosidase: SFBM_0797.

The pathway described above: Starch and sucrose metabolism - Candidatus Arthromitus sp. SFB-mouse-Japan
KEGG pathway asf00500
Class: Metabolism > Carbohydrate metabolism
